One subsystem of Stanieria-Cyanosphaera (paromita98/RECONSTRUCTION-OF-GENOME-SCALE-METABOLIC-MODEL), a genome-scale metabolic model of Stanieria cyanosphaera: 6 reactions and 2 genes.

1. ATP:NAD+ 2'-phosphotransferase, EC 2.7.1.23
   ATP + NAD => H+ + ADP + NADP  (cytosol)
   Genes: NC_019748_1_163150_164061 or NC_019748_1_3612666_3611755

2. NAD kinase (GTP), EC 2.7.1.23
   NAD + GTP => H+ + NADP + GDP  (cytosol)
   Genes: NC_019748_1_163150_164061 or NC_019748_1_3612666_3611755

3. NAD kinase (dATP), EC 2.7.1.23
   NAD + dATP => H+ + NADP + dADP  (cytosol)
   Genes: NC_019748_1_163150_164061 or NC_019748_1_3612666_3611755

4. NAD kinase (dGTP), EC 2.7.1.23
   NAD + dGTP => H+ + NADP + dGDP  (cytosol)
   Genes: NC_019748_1_163150_164061 or NC_019748_1_3612666_3611755

5. NAD kinase (dCTP), EC 2.7.1.23
   NAD + dCTP => H+ + NADP + dCDP  (cytosol)
   Genes: NC_019748_1_163150_164061 or NC_019748_1_3612666_3611755

6. NAD kinase (dTTP), EC 2.7.1.23
   NAD + TTP => H+ + NADP + dTDP  (cytosol)
   Genes: NC_019748_1_163150_164061 or NC_019748_1_3612666_3611755

Genes: NC_019748_1_163150_164061, NC_019748_1_3612666_3611755

Subsystem: PWY-8148